Arginine and Proline Metabolism in Homo sapiens
Subsystem of mcadre_results (LewisLabUCSD/iCHO3K), a genome-scale metabolic model of Homo sapiens. It holds 14 reactions and 6 genes.

1. adenosylmethionine decarboxylase (ADMDC), EC 4.1.1.50
   S-Adenosyl-L-methionine + H+ -> S-Adenosylmethioninamine + CO2  (cytosol)
   Genes: AMD1

2. L-glutamate 5-semialdehyde dehydratase, reversible, mitochondrial (G5SADrm)
   L-Glutamate 5-semialdehyde <-> 1-Pyrroline-5-carboxylate + H2O + H+  (mitochondrion)

3. pyrroline-5-carboxylate reductase (m) (P5CRm), EC 1.5.1.2
   1-Pyrroline-5-carboxylate + 2 H+ + Nicotinamide adenine dinucleotide phosphate - reduced -> Nicotinamide adenine dinucleotide phosphate + L-Proline  (mitochondrion)
   Genes: (PYCR1) or (PYCR1)

4. Proline dehydrogenase (m) (PROD2m), EC 1.5.-.-, 1.5.99.8
   Flavin adenine dinucleotide oxidized + L-Proline -> 1-Pyrroline-5-carboxylate + Flavin adenine dinucleotide reduced + H+  (mitochondrion)
   Genes: PRODH

5. pyrroline-5-carboxylate reductase (m) (P5CRxm), EC 1.5.1.2, 1.5.99.8
   1-Pyrroline-5-carboxylate + 2 H+ + Nicotinamide adenine dinucleotide - reduced -> Nicotinamide adenine dinucleotide + L-Proline  (mitochondrion)
   Genes: (PYCR1) or (PYCR1)

6. 5'-methylthioadenosine phosphorylase (MTAP), EC 2.4.2.28
   5-Methylthioadenosine + Phosphate -> 5-Methylthio-5-deoxy-D-ribose 1-phosphate + Adenine  (cytosol)
   Genes: MTAP

7. 5-methylthioribose-1-phosphate isomerase (MTRI), EC 5.3.1.23
   5-Methylthio-5-deoxy-D-ribose 1-phosphate <-> 5-Methylthio-5-deoxy-D-ribulose 1-phosphate  (cytosol)

8. 5-Methylthio-5-deoxy-D-ribulose 1-phosphate dehydratase (MDRPD), EC 4.2.1.109
   5-Methylthio-5-deoxy-D-ribulose 1-phosphate -> 2,3-diketo-5-methylthio-1-phosphopentane + H2O  (cytosol)

9. 2,3-diketo-5-methylthio-1-phosphopentane degradation reaction (DKMPPD)
   2,3-diketo-5-methylthio-1-phosphopentane + H2O + O2 -> 2-keto-4-methylthiobutyrate + Formate + 2 H+ + Phosphate  (cytosol)

10. 2-keto-4-methylthiobutyrate transamination (UNK2)
   2-keto-4-methylthiobutyrate + L-Glutamine + H+ -> L-Glutamate + L-Methionine  (cytosol)

11. L-1-pyrroline-3-hydroxy-5-carboxylate dehydrogenase (PHCDm), EC 1.2.1.88, 1.5.1, 1.5.1.12
   L-1-Pyrroline-3-hydroxy-5-carboxylate + 2 H2O + Nicotinamide adenine dinucleotide -> L-erythro-4-Hydroxyglutamate + H+ + Nicotinamide adenine dinucleotide - reduced  (mitochondrion)
   Genes: (ALDH4A1) or (ALDH4A1)

12. L-4-hydroxyglutamate semialdehyde dehydrogenase, mitochondrial (4HGLSDm), EC 1.2.1, 1.2.1.88
   L-4-Hydroxyglutamate semialdehyde + H2O + Nicotinamide adenine dinucleotide <-> L-erythro-4-Hydroxyglutamate + 2 H+ + Nicotinamide adenine dinucleotide - reduced  (mitochondrion)
   Genes: (ALDH4A1) or (ALDH4A1)

13. L-1-Pyrroline-3-hydroxy-5-carboxylate spontaneous conversion to L-4-Hydroxyglutamate semialdehyde, mitochondrial (PHCHGSm)
   L-1-Pyrroline-3-hydroxy-5-carboxylate + H2O + H+ <-> L-4-Hydroxyglutamate semialdehyde  (mitochondrion)

14. Proline dehydrogenase (PROD2), EC 1.5.-.-, 1.5.99.8
   Flavin adenine dinucleotide oxidized + L-Proline -> 1-Pyrroline-5-carboxylate + Flavin adenine dinucleotide reduced + H+  (cytosol)
   Genes: PRODH2

Genes: ALDH4A1, AMD1, MTAP, PYCR1, PRODH2, PRODH